One subsystem of Path2Models BMID000000141482, a genome-scale metabolic model of Chlamydia trachomatis (strain L2c): 4 reactions and 2 genes.
The model assigns no subsystems; reactions are grouped by the KEGG pathway of their KEGG reaction, so a group may be only a fragment of its pathway. Arrows are two-way because the pipeline did not curate directions.

1. Nicotinate D-ribonucleotide phosphohydrolase, EC 3.1.3.5
   nicotinate beta-D-ribonucleotide + H2O ⇌ beta-D-ribosylnicotinate + phosphate  (intracellular)
   Genes: CTL2C_890

2. NADP+ 2'-phosphohydrolase, EC 3.1.3.-
   H2O + NADP(+) ⇌ NAD(+) + phosphate  (intracellular)

3. NAD+ phosphohydrolase, EC 3.6.1.22, 3.6.1.9, 6.5.1.2
   H2O + NAD(+) ⇌ 2 H(+) + AMP + beta-nicotinamide D-ribonucleotide  (intracellular)

4. Nicotinamide ribonucleotide phosphohydrolase, EC 3.1.3.5
   H2O + beta-nicotinamide D-ribonucleotide ⇌ beta-nicotinamide D-riboside + phosphate  (intracellular)
   Genes: CTL2C_890 or MetaCyc_GJU4_229_MONOMER

Genes: CTL2C_890, MetaCyc_GJU4_229_MONOMER

Subsystem: Nicotinate and nicotinamide metabolism